Fatty acid degradation - Bacillus sp. WR11
KEGG pathway bawr00071
Organism: Bacillus sp. WR11 (Prokaryotes > Bacteria > Bacilli > Bacillus)
The steps and any description are KEGG's general ones. This genome's genes are matched to them by orthology.
Only part of this genome's gene assignments is listed here.
Class: Metabolism > Lipid metabolism

[Reactions]
  3-Oxopalmitoyl-CoA <=> Tetradecanoyl-CoA + Acetyl-CoA. Tetradecanoyl-CoA + Acetyl-CoA <=> CoA + 3-Oxopalmitoyl-CoA (R03991, EC 2.3.1.16). Catalysed by acetyl-CoA acyltransferase: D9C22_17610.
  3-Oxotetradecanoyl-CoA <=> Lauroyl-CoA + Acetyl-CoA. Lauroyl-CoA + Acetyl-CoA <=> CoA + 3-Oxotetradecanoyl-CoA (R03858, EC 2.3.1.16). Catalysed by acetyl-CoA acyltransferase: D9C22_17610.
  3-Oxododecanoyl-CoA <=> Decanoyl-CoA + Acetyl-CoA. Decanoyl-CoA + Acetyl-CoA <=> CoA + 3-Oxododecanoyl-CoA (R04742, EC 2.3.1.16). Catalysed by acetyl-CoA acyltransferase: D9C22_17610.
  3-Oxodecanoyl-CoA <=> Octanoyl-CoA + Acetyl-CoA. Octanoyl-CoA + Acetyl-CoA <=> CoA + 3-Oxodecanoyl-CoA (R03778, EC 2.3.1.16). Catalysed by acetyl-CoA acyltransferase: D9C22_17610.
  3-Oxooctanoyl-CoA <=> Hexanoyl-CoA + Acetyl-CoA. Hexanoyl-CoA + Acetyl-CoA <=> CoA + 3-Oxooctanoyl-CoA (R04747, EC 2.3.1.16). Catalysed by acetyl-CoA acyltransferase: D9C22_17610.
  Hexanoyl-CoA => trans-Hex-2-enoyl-CoA. Hexanoyl-CoA + FAD <=> trans-Hex-2-enoyl-CoA + FADH2 (R04751, EC 1.3.8.1). Catalysed by butyryl-CoA dehydrogenase: D9C22_19945.
  3-Oxohexanoyl-CoA <=> Butanoyl-CoA + Acetyl-CoA. Acetyl-CoA + Butanoyl-CoA <=> CoA + 3-Oxohexanoyl-CoA (R01177, EC 2.3.1.16). Catalysed by acetyl-CoA acyltransferase: D9C22_17610.
  Butanoyl-CoA => Crotonoyl-CoA. Butanoyl-CoA + FAD <=> FADH2 + Crotonoyl-CoA (R01175, EC 1.3.8.1). Catalysed by butyryl-CoA dehydrogenase: D9C22_19945.
  Acetoacetyl-CoA <=> Acetyl-CoA. 2 Acetyl-CoA <=> CoA + Acetoacetyl-CoA (R00238, EC 2.3.1.16). Catalysed by acetyl-CoA acyltransferase: D9C22_17610.
  Hexadecanoic acid <=> Palmitoyl-CoA. ATP + Hexadecanoic acid + CoA <=> AMP + Palmitoyl-CoA + Diphosphate (R01280, EC 6.2.1.3). Catalysed by long-chain-fatty-acid---CoA ligase: D9C22_05495.
  Primary alcohol <=> Aldehyde. Primary alcohol + NAD+ <=> Aldehyde + NADH + H+ (R00623, EC 1.1.1.1). Catalysed by S-(hydroxymethyl)glutathione dehydrogenase / alcohol dehydrogenase: D9C22_14425.

[Modules complete in this genome]
  beta-Oxidation, acyl-CoA synthesis (M00086)
